One subsystem of curated_model_2017_09_19_14:51:44 (gulermalaria/iPfal17_curation), a genome-scale metabolic model of an organism or community that the file does not name: 5 reactions and 5 genes.
The model file names no subsystems; reactions are grouped by the subsystem or pathway that their identifiers have in BiGG, VMH, KEGG or MetaCyc, so a group may be only a fragment of its pathway.

1. Carbamoyl-phosphate synthase (ammonia) (mitochondria, EC 6.3.4.16, 6.3.5.5
   2 ATP + Bicarbonate + Ammonium → 2 ADP + Carbamoyl_phosphate + 2 H + Phosphate  (cytoplasm)
   Genes: PF13_0044

2. glutamate synthase (NADH), EC 1.4.1.14
   2_Oxoglutarate + L_Glutamine + H + Nicotinamide adenine dinucleotide reduced → 2 L_Glutamate + NAD+  (cytoplasm)
   Genes: PF14_0334

3. Glutamate-ammonia ligase, EC 6.3.1.2
   ATP + L_Glutamate + Ammonium → ADP + L_Glutamine + H + Phosphate  (cytoplasm)
   Genes: PFI1110w

4. Glutamate dehydrogenase  NAD, EC 1.4.1.2, 1.4.1.3, 1.4.1.4
   L_Glutamate + H2O + NAD+ → 2_Oxoglutarate + Nicotinamide adenine dinucleotide reduced + Ammonia  (cytoplasm)
   Genes: PF08_0132

5. Glutamate dehydrogenase (NADP), EC 1.4.1.13, 1.4.1.3, 1.4.1.4
   L_Glutamate + H2O + NADP+ ⇌ 2_Oxoglutarate + Nicotinamide adenine dinucleotide phosphate reduced + Ammonia  (cytoplasm)
   Genes: PF14_0164

Subsystem: Glutamate metabolism